Pathway: Metabolic pathways - Geosporobacter ferrireducens (part 1 of 7)
KEGG pathway gfe01100
Organism: Geosporobacter ferrireducens (Prokaryotes > Bacteria > Clostridia > Geosporobacter)
Derived from the reference map by orthology, which does not show that the pathway is active here.
Class: Pathway map

[Fatty acid biosynthesis, elongation (module M00083, complete in this genome)]
1) Acetyl-[acyl-carrier protein] + Malonyl-[acyl-carrier protein] <=> Acetoacetyl-[acp]. Acetyl-[acyl-carrier protein] + Malonyl-[acyl-carrier protein] <=> Acetoacetyl-[acp] + CO2 + Acyl-carrier protein (R04355, EC 2.3.1.179). Catalysed by 3-oxoacyl-[acyl-carrier-protein] synthase II: Gferi_01555, Gferi_10155, Gferi_27130.
2) Acetoacetyl-[acp] <=> (3R)-3-Hydroxybutanoyl-[acyl-carrier protein]. (3R)-3-Hydroxybutanoyl-[acyl-carrier protein] + NADP+ <=> Acetoacetyl-[acp] + NADPH + H+ (R04533, EC 1.1.1.100). Catalysed by 3-oxoacyl-[acyl-carrier protein] reductase: Gferi_01565, Gferi_09785, Gferi_11710, Gferi_27135.
3) (3R)-3-Hydroxybutanoyl-[acyl-carrier protein] <=> But-2-enoyl-[acyl-carrier protein]. (3R)-3-Hydroxybutanoyl-[acyl-carrier protein] <=> But-2-enoyl-[acyl-carrier protein] + H2O (R04428, EC 4.2.1.59). Catalysed by 3-hydroxyacyl-[acyl-carrier-protein] dehydratase: Gferi_10935.
4) But-2-enoyl-[acyl-carrier protein] <=> Butyryl-[acp]. Butyryl-[acp] + NAD+ <=> But-2-enoyl-[acyl-carrier protein] + NADH + H+ (R04429, EC 1.3.1.9). Catalysed by enoyl-[acyl-carrier protein] reductase I: Gferi_05695; enoyl-[acyl-carrier protein] reductase II: Gferi_01575. Alternatively: Butyryl-[acp] + NADP+ <=> But-2-enoyl-[acyl-carrier protein] + NADPH + H+ (R04430, EC 1.3.1.10). Catalysed by enoyl-[acyl-carrier protein] reductase I: Gferi_05695.
5) Butyryl-[acp] + Malonyl-[acyl-carrier protein] <=> 3-Oxohexanoyl-[acp]. Butyryl-[acp] + Malonyl-[acyl-carrier protein] <=> 3-Oxohexanoyl-[acp] + CO2 + Acyl-carrier protein (R04952, EC 2.3.1.179). Catalysed by 3-oxoacyl-[acyl-carrier-protein] synthase II: Gferi_01555, Gferi_10155, Gferi_27130.
6) 3-Oxohexanoyl-[acp] <=> (3R)-3-Hydroxyhexanoyl-[acyl-carrier protein]. (3R)-3-Hydroxyhexanoyl-[acyl-carrier protein] + NADP+ <=> 3-Oxohexanoyl-[acp] + NADPH + H+ (R04953, EC 1.1.1.100). Catalysed by 3-oxoacyl-[acyl-carrier protein] reductase: Gferi_01565, Gferi_09785, Gferi_11710, Gferi_27135.
7) (3R)-3-Hydroxyhexanoyl-[acyl-carrier protein] <=> trans-Hex-2-enoyl-[acp]. (3R)-3-Hydroxyhexanoyl-[acyl-carrier protein] <=> trans-Hex-2-enoyl-[acp] + H2O (R04954, EC 4.2.1.59). Catalysed by 3-hydroxyacyl-[acyl-carrier-protein] dehydratase: Gferi_10935.
8) trans-Hex-2-enoyl-[acp] <=> Hexanoyl-[acp]. Hexanoyl-[acp] + NAD+ <=> trans-Hex-2-enoyl-[acp] + NADH + H+ (R04955, EC 1.3.1.9). Catalysed by enoyl-[acyl-carrier protein] reductase I: Gferi_05695; enoyl-[acyl-carrier protein] reductase II: Gferi_01575. Alternatively: Hexanoyl-[acp] + NADP+ <=> trans-Hex-2-enoyl-[acp] + NADPH + H+ (R04956, EC 1.3.1.10). Catalysed by enoyl-[acyl-carrier protein] reductase I: Gferi_05695.
9) Hexanoyl-[acp] + Malonyl-[acyl-carrier protein] <=> 3-Oxooctanoyl-[acp]. Hexanoyl-[acp] + Malonyl-[acyl-carrier protein] <=> 3-Oxooctanoyl-[acp] + CO2 + Acyl-carrier protein (R04957, EC 2.3.1.179). Catalysed by 3-oxoacyl-[acyl-carrier-protein] synthase II: Gferi_01555, Gferi_10155, Gferi_27130.
10) 3-Oxooctanoyl-[acp] <=> (3R)-3-Hydroxyoctanoyl-[acyl-carrier protein]. (3R)-3-Hydroxyoctanoyl-[acyl-carrier protein] + NADP+ <=> 3-Oxooctanoyl-[acp] + NADPH + H+ (R04536, EC 1.1.1.100). Catalysed by 3-oxoacyl-[acyl-carrier protein] reductase: Gferi_01565, Gferi_09785, Gferi_11710, Gferi_27135.
11) (3R)-3-Hydroxyoctanoyl-[acyl-carrier protein] <=> trans-Oct-2-enoyl-[acp]. (3R)-3-Hydroxyoctanoyl-[acyl-carrier protein] <=> trans-Oct-2-enoyl-[acp] + H2O (R04537, EC 4.2.1.59). Catalysed by 3-hydroxyacyl-[acyl-carrier-protein] dehydratase: Gferi_10935.
12) trans-Oct-2-enoyl-[acp] <=> Octanoyl-[acp]. Octanoyl-[acp] + NAD+ <=> trans-Oct-2-enoyl-[acp] + NADH + H+ (R04958, EC 1.3.1.9). Catalysed by enoyl-[acyl-carrier protein] reductase I: Gferi_05695; enoyl-[acyl-carrier protein] reductase II: Gferi_01575. Alternatively: Octanoyl-[acp] + NADP+ <=> trans-Oct-2-enoyl-[acp] + NADPH + H+ (R04959, EC 1.3.1.10). Catalysed by enoyl-[acyl-carrier protein] reductase I: Gferi_05695.
13) Octanoyl-[acp] + Malonyl-[acyl-carrier protein] <=> 3-Oxodecanoyl-[acp]. Octanoyl-[acp] + Malonyl-[acyl-carrier protein] <=> 3-Oxodecanoyl-[acp] + CO2 + Acyl-carrier protein (R04960, EC 2.3.1.179). Catalysed by 3-oxoacyl-[acyl-carrier-protein] synthase II: Gferi_01555, Gferi_10155, Gferi_27130.
14) 3-Oxodecanoyl-[acp] <=> (3R)-3-Hydroxydecanoyl-[acyl-carrier protein]. (3R)-3-Hydroxydecanoyl-[acyl-carrier protein] + NADP+ <=> 3-Oxodecanoyl-[acp] + NADPH (R04534, EC 1.1.1.100). Catalysed by 3-oxoacyl-[acyl-carrier protein] reductase: Gferi_01565, Gferi_09785, Gferi_11710, Gferi_27135.
15) (3R)-3-Hydroxydecanoyl-[acyl-carrier protein] <=> trans-Dec-2-enoyl-[acp]. (3R)-3-Hydroxydecanoyl-[acyl-carrier protein] <=> trans-Dec-2-enoyl-[acp] + H2O (R04535, EC 4.2.1.59). Catalysed by 3-hydroxyacyl-[acyl-carrier-protein] dehydratase: Gferi_10935.
16) trans-Dec-2-enoyl-[acp] <=> Decanoyl-[acp]. Decanoyl-[acp] + NAD+ <=> trans-Dec-2-enoyl-[acp] + NADH + H+ (R04961, EC 1.3.1.9). Catalysed by enoyl-[acyl-carrier protein] reductase I: Gferi_05695; enoyl-[acyl-carrier protein] reductase II: Gferi_01575. Alternatively: Decanoyl-[acp] + NADP+ <=> trans-Dec-2-enoyl-[acp] + NADPH + H+ (R04962, EC 1.3.1.10). Catalysed by enoyl-[acyl-carrier protein] reductase I: Gferi_05695.
17) Decanoyl-[acp] + Malonyl-[acyl-carrier protein] <=> 3-Oxododecanoyl-[acp]. Decanoyl-[acp] + Malonyl-[acyl-carrier protein] <=> 3-Oxododecanoyl-[acp] + CO2 + Acyl-carrier protein (R04963, EC 2.3.1.179). Catalysed by 3-oxoacyl-[acyl-carrier-protein] synthase II: Gferi_01555, Gferi_10155, Gferi_27130.
18) 3-Oxododecanoyl-[acp] <=> (3R)-3-Hydroxydodecanoyl-[acyl-carrier protein]. (3R)-3-Hydroxydodecanoyl-[acyl-carrier protein] + NADP+ <=> 3-Oxododecanoyl-[acp] + NADPH + H+ (R04964, EC 1.1.1.100). Catalysed by 3-oxoacyl-[acyl-carrier protein] reductase: Gferi_01565, Gferi_09785, Gferi_11710, Gferi_27135.
19) (3R)-3-Hydroxydodecanoyl-[acyl-carrier protein] <=> trans-Dodec-2-enoyl-[acp]. (3R)-3-Hydroxydodecanoyl-[acyl-carrier protein] <=> trans-Dodec-2-enoyl-[acp] + H2O (R04965, EC 4.2.1.59). Catalysed by 3-hydroxyacyl-[acyl-carrier-protein] dehydratase: Gferi_10935.
20) trans-Dodec-2-enoyl-[acp] <=> Dodecanoyl-[acyl-carrier protein]. Dodecanoyl-[acyl-carrier protein] + NAD+ <=> trans-Dodec-2-enoyl-[acp] + NADH + H+ (R04724, EC 1.3.1.9). Catalysed by enoyl-[acyl-carrier protein] reductase I: Gferi_05695; enoyl-[acyl-carrier protein] reductase II: Gferi_01575. Alternatively: Dodecanoyl-[acyl-carrier protein] + NADP+ <=> trans-Dodec-2-enoyl-[acp] + NADPH + H+ (R04725, EC 1.3.1.10). Catalysed by enoyl-[acyl-carrier protein] reductase I: Gferi_05695.
21) Dodecanoyl-[acyl-carrier protein] + Malonyl-[acyl-carrier protein] <=> 3-Oxotetradecanoyl-[acp]. Dodecanoyl-[acyl-carrier protein] + Malonyl-[acyl-carrier protein] <=> 3-Oxotetradecanoyl-[acp] + CO2 + Acyl-carrier protein (R04726, EC 2.3.1.179). Catalysed by 3-oxoacyl-[acyl-carrier-protein] synthase II: Gferi_01555, Gferi_10155, Gferi_27130.
22) 3-Oxotetradecanoyl-[acp] <=> (3R)-3-Hydroxytetradecanoyl-[acyl-carrier protein]. (3R)-3-Hydroxytetradecanoyl-[acyl-carrier protein] + NADP+ <=> 3-Oxotetradecanoyl-[acp] + NADPH + H+ (R04566, EC 1.1.1.100). Catalysed by 3-oxoacyl-[acyl-carrier protein] reductase: Gferi_01565, Gferi_09785, Gferi_11710, Gferi_27135.
23) (3R)-3-Hydroxytetradecanoyl-[acyl-carrier protein] <=> trans-Tetradec-2-enoyl-[acp]. (3R)-3-Hydroxytetradecanoyl-[acyl-carrier protein] <=> trans-Tetradec-2-enoyl-[acp] + H2O (R04568, EC 4.2.1.59). Catalysed by 3-hydroxyacyl-[acyl-carrier-protein] dehydratase: Gferi_10935.
24) trans-Tetradec-2-enoyl-[acp] <=> Tetradecanoyl-[acp]. Tetradecanoyl-[acp] + NAD+ <=> trans-Tetradec-2-enoyl-[acp] + NADH + H+ (R04966, EC 1.3.1.9). Catalysed by enoyl-[acyl-carrier protein] reductase I: Gferi_05695; enoyl-[acyl-carrier protein] reductase II: Gferi_01575. Alternatively: Tetradecanoyl-[acp] + NADP+ <=> trans-Tetradec-2-enoyl-[acp] + NADPH + H+ (R04967, EC 1.3.1.10). Catalysed by enoyl-[acyl-carrier protein] reductase I: Gferi_05695.
25) Tetradecanoyl-[acp] + Malonyl-[acyl-carrier protein] <=> 3-Oxohexadecanoyl-[acp]. Tetradecanoyl-[acp] + Malonyl-[acyl-carrier protein] <=> 3-Oxohexadecanoyl-[acp] + CO2 + Acyl-carrier protein (R04968, EC 2.3.1.179). Catalysed by 3-oxoacyl-[acyl-carrier-protein] synthase II: Gferi_01555, Gferi_10155, Gferi_27130.
26) 3-Oxohexadecanoyl-[acp] <=> (3R)-3-Hydroxypalmitoyl-[acyl-carrier protein]. (3R)-3-Hydroxypalmitoyl-[acyl-carrier protein] + NADP+ <=> 3-Oxohexadecanoyl-[acp] + NADPH + H+ (R04543, EC 1.1.1.100). Catalysed by 3-oxoacyl-[acyl-carrier protein] reductase: Gferi_01565, Gferi_09785, Gferi_11710, Gferi_27135.
27) (3R)-3-Hydroxypalmitoyl-[acyl-carrier protein] <=> trans-Hexadec-2-enoyl-[acp]. (3R)-3-Hydroxypalmitoyl-[acyl-carrier protein] <=> trans-Hexadec-2-enoyl-[acp] + H2O (R04544, EC 4.2.1.59). Catalysed by 3-hydroxyacyl-[acyl-carrier-protein] dehydratase: Gferi_10935.
28) trans-Hexadec-2-enoyl-[acp] <=> Hexadecanoyl-[acp]. Hexadecanoyl-[acp] + NAD+ <=> trans-Hexadec-2-enoyl-[acp] + NADH + H+ (R04969, EC 1.3.1.9). Catalysed by enoyl-[acyl-carrier protein] reductase I: Gferi_05695; enoyl-[acyl-carrier protein] reductase II: Gferi_01575. Alternatively: Hexadecanoyl-[acp] + NADP+ <=> trans-Hexadec-2-enoyl-[acp] + NADPH + H+ (R04970, EC 1.3.1.10). Catalysed by enoyl-[acyl-carrier protein] reductase I: Gferi_05695.

[Cobalamin biosynthesis, anaerobic, uroporphyrinogen III => sirohydrochlorin => cobyrinate a,c-diamide (module M00924, complete in this genome)]
1) Uroporphyrinogen III <=> Precorrin 2. 2 S-Adenosyl-L-methionine + Uroporphyrinogen III <=> 2 S-Adenosyl-L-homocysteine + Precorrin 2 (R03194, EC 2.1.1.107). Catalysed by uroporphyrinogen III methyltransferase / synthase: Gferi_24290.
2) Precorrin 2 <=> Sirohydrochlorin. Precorrin 2 + NAD+ <=> Sirohydrochlorin + NADH + H+ (R03947, EC 1.3.1.76). Catalysed by precorrin-2 dehydrogenase: Gferi_24280.
3) Sirohydrochlorin <=> Cobalt-sirohydrochlorin. Sirohydrochlorin + Cobalt ion <=> Cobalt-sirohydrochlorin + 2 H+ (R05807, EC 4.99.1.3). Catalysed by sirohydrochlorin cobaltochelatase: Gferi_24225.
4) Cobalt-sirohydrochlorin <=> Cobalt-factor III. Cobalt-sirohydrochlorin + S-Adenosyl-L-methionine <=> Cobalt-factor III + S-Adenosyl-L-homocysteine (R05808, EC 2.1.1.151). Catalysed by precorrin-2/cobalt-factor-2 C20-methyltransferase: Gferi_24250.
5) Cobalt-factor III <=> Cobalt-precorrin 4. S-Adenosyl-L-methionine + Cobalt-factor III + Reduced acceptor <=> S-Adenosyl-L-homocysteine + Cobalt-precorrin 4 + Acceptor (R11580, EC 2.1.1.272). Catalysed by precorrin-3B C17-methyltransferase / cobalt-factor III methyltransferase: Gferi_24270.
6) Cobalt-precorrin 4 <=> Cobalt-precorrin 5A. Cobalt-precorrin 4 + S-Adenosyl-L-methionine <=> Cobalt-precorrin 5A + S-Adenosyl-L-homocysteine (R05810, EC 2.1.1.271). Catalysed by precorrin-4/cobalt-precorrin-4 C11-methyltransferase: Gferi_24255.
7) Cobalt-precorrin 5A <=> Cobalt-precorrin 5B. Cobalt-precorrin 5A + H2O <=> Cobalt-precorrin 5B + Acetaldehyde (R07772, EC 3.7.1.12). Catalysed by cobalt-precorrin 5A hydrolase: Gferi_24260.
8) Cobalt-precorrin 5B <=> Cobalt-precorrin 6. Cobalt-precorrin 5B + S-Adenosyl-L-methionine <=> Cobalt-precorrin 6 + S-Adenosyl-L-homocysteine (R07773, EC 2.1.1.195). Catalysed by cobalt-precorrin-5B (C1)-methyltransferase: Gferi_24235.
9) Cobalt-precorrin 6 <=> Cobalt-dihydro-precorrin 6. Cobalt-precorrin 6 + NADH + H+ <=> Cobalt-dihydro-precorrin 6 + NAD+ (R05812, EC 1.3.1.106). Catalysed by precorrin-6A/cobalt-precorrin-6A reductase: Gferi_24275.
10) Cobalt-dihydro-precorrin 6 <=> Cobalt-precorrin 7. Cobalt-dihydro-precorrin 6 + S-Adenosyl-L-methionine <=> Cobalt-precorrin 7 + S-Adenosyl-L-homocysteine + CO2 (R07774, EC 2.1.1.196). Catalysed by cobalt-precorrin-6B (C15)-methyltransferase: Gferi_24245.
11) Cobalt-precorrin 7 <=> Cobalt-precorrin 8. Cobalt-precorrin 7 + S-Adenosyl-L-methionine <=> Cobalt-precorrin 8 + S-Adenosyl-L-homocysteine (R07775, EC 2.1.1.289). Catalysed by cobalt-precorrin-7 (C5)-methyltransferase: Gferi_24240.
12) Cobalt-precorrin 8 <=> Cobyrinate (R05814, EC 5.4.99.60). Catalysed by precorrin-8X/cobalt-precorrin-8 methylmutase: Gferi_24230.
13) Cobyrinate <=> Cob(II)yrinate a,c diamide. Cobyrinate + 2 L-Glutamine + 2 ATP + 2 H2O <=> Cob(II)yrinate a,c diamide + 2 L-Glutamate + 2 ADP + 2 Orthophosphate (R05815, EC 6.3.5.11). Catalysed by cobyrinic acid a,c-diamide synthase: Gferi_24200.

[Valine/isoleucine biosynthesis, pyruvate => valine / 2-oxobutanoate => isoleucine (module M00019, complete in this genome)]
1) Pyruvate <=> (S)-2-Acetolactate. (S)-2-Acetolactate + CO2 <=> 2 Pyruvate (R00226, EC 2.2.1.6). Catalysed by acetolactate synthase I/II/III large subunit: Gferi_05560, Gferi_13455, Gferi_15720, Gferi_19475; acetolactate synthase I/III small subunit: Gferi_05575, Gferi_15725.
2) (S)-2-Acetolactate <=> 3-Hydroxy-3-methyl-2-oxobutanoic acid (R05071, EC 1.1.1.86). Catalysed by ketol-acid reductoisomerase: Gferi_05570.
3) 3-Hydroxy-3-methyl-2-oxobutanoic acid => (R)-2,3-Dihydroxy-3-methylbutanoate. (R)-2,3-Dihydroxy-3-methylbutanoate + NADP+ <=> 3-Hydroxy-3-methyl-2-oxobutanoic acid + NADPH + H+ (R04440, EC 1.1.1.86). Catalysed by ketol-acid reductoisomerase: Gferi_05570.
  Alternative to steps 2-3: (S)-2-Acetolactate => (R)-2,3-Dihydroxy-3-methylbutanoate. (R)-2,3-Dihydroxy-3-methylbutanoate + NADP+ <=> (S)-2-Acetolactate + NADPH + H+ (R04439, EC 1.1.1.86). Catalysed by ketol-acid reductoisomerase: Gferi_05570.
4) (R)-2,3-Dihydroxy-3-methylbutanoate <=> 3-Methyl-2-oxobutanoic acid. (R)-2,3-Dihydroxy-3-methylbutanoate <=> 3-Methyl-2-oxobutanoic acid + H2O (R04441, EC 4.2.1.9). Catalysed by dihydroxy-acid dehydratase: Gferi_05565, Gferi_14400.
5) 3-Methyl-2-oxobutanoic acid <=> L-Valine. L-Valine + 2-Oxoglutarate <=> 3-Methyl-2-oxobutanoic acid + L-Glutamate (R01214, EC 2.6.1.42). Catalysed by branched-chain amino acid aminotransferase: Gferi_07335, Gferi_20615, Gferi_25405.
6) New starting compound: 2-Oxobutanoate <=> (S)-2-Aceto-2-hydroxybutanoate. Pyruvate + 2-Oxobutanoate <=> (S)-2-Aceto-2-hydroxybutanoate + CO2 (R08648, EC 2.2.1.6). Catalysed by acetolactate synthase I/II/III large subunit: Gferi_05560, Gferi_13455, Gferi_15720, Gferi_19475; acetolactate synthase I/III small subunit: Gferi_05575, Gferi_15725.
7) (S)-2-Aceto-2-hydroxybutanoate <=> (R)-3-Hydroxy-3-methyl-2-oxopentanoate (R05069, EC 1.1.1.86). Catalysed by ketol-acid reductoisomerase: Gferi_05570.
8) (R)-3-Hydroxy-3-methyl-2-oxopentanoate => (R)-2,3-Dihydroxy-3-methylpentanoate. (R)-2,3-Dihydroxy-3-methylpentanoate + NADP+ <=> (R)-3-Hydroxy-3-methyl-2-oxopentanoate + NADPH + H+ (R05068, EC 1.1.1.86). Catalysed by ketol-acid reductoisomerase: Gferi_05570.
9) (R)-2,3-Dihydroxy-3-methylpentanoate <=> (S)-3-Methyl-2-oxopentanoic acid. (R)-2,3-Dihydroxy-3-methylpentanoate <=> (S)-3-Methyl-2-oxopentanoic acid + H2O (R05070, EC 4.2.1.9). Catalysed by dihydroxy-acid dehydratase: Gferi_05565, Gferi_14400.
10) (S)-3-Methyl-2-oxopentanoic acid <=> L-Isoleucine. L-Isoleucine + 2-Oxoglutarate <=> (S)-3-Methyl-2-oxopentanoic acid + L-Glutamate (R02199, EC 2.6.1.42). Catalysed by branched-chain amino acid aminotransferase: Gferi_07335, Gferi_20615, Gferi_25405.

[De novo purine biosynthesis, PRPP + glutamine => IMP (module M00048, complete in this genome)]
1) 5-Phospho-alpha-D-ribose 1-diphosphate + L-Glutamine <=> 5-Phosphoribosylamine. 5-Phosphoribosylamine + Diphosphate + L-Glutamate <=> L-Glutamine + 5-Phospho-alpha-D-ribose 1-diphosphate + H2O (R01072, EC 2.4.2.14). Catalysed by amidophosphoribosyltransferase: Gferi_10010.
2) 5-Phosphoribosylamine <=> 5'-Phosphoribosylglycinamide. ATP + 5-Phosphoribosylamine + Glycine <=> ADP + Orthophosphate + 5'-Phosphoribosylglycinamide (R04144, EC 6.3.4.13). Catalysed by phosphoribosylamine---glycine ligase: Gferi_09990.
3) 5'-Phosphoribosylglycinamide <=> 5'-Phosphoribosyl-N-formylglycinamide. 10-Formyltetrahydrofolate + 5'-Phosphoribosylglycinamide <=> Tetrahydrofolate + 5'-Phosphoribosyl-N-formylglycinamide (R04325, EC 2.1.2.2). Catalysed by phosphoribosylglycinamide formyltransferase 1: Gferi_10000.
4) 5'-Phosphoribosyl-N-formylglycinamide <=> 2-(Formamido)-N1-(5'-phosphoribosyl)acetamidine. ATP + 5'-Phosphoribosyl-N-formylglycinamide + L-Glutamine + H2O <=> ADP + Orthophosphate + 2-(Formamido)-N1-(5'-phosphoribosyl)acetamidine + L-Glutamate (R04463, EC 6.3.5.3). Catalysed by phosphoribosylformylglycinamidine synthase: Gferi_10025.
5) 2-(Formamido)-N1-(5'-phosphoribosyl)acetamidine <=> Aminoimidazole ribotide. ATP + 2-(Formamido)-N1-(5'-phosphoribosyl)acetamidine <=> ADP + Orthophosphate + Aminoimidazole ribotide (R04208, EC 6.3.3.1). Catalysed by phosphoribosylformylglycinamidine cyclo-ligase: Gferi_10005.
6) Aminoimidazole ribotide <=> 5-Carboxyamino-1-(5-phospho-D-ribosyl)imidazole. ATP + Aminoimidazole ribotide + HCO3- <=> ADP + Orthophosphate + 5-Carboxyamino-1-(5-phospho-D-ribosyl)imidazole (R07404, EC 6.3.4.18). Catalysed by 5-(carboxyamino)imidazole ribonucleotide synthase: Gferi_10065.
7) 5-Carboxyamino-1-(5-phospho-D-ribosyl)imidazole <=> 1-(5-Phospho-D-ribosyl)-5-amino-4-imidazolecarboxylate (R07405, EC 5.4.99.18). Catalysed by 5-(carboxyamino)imidazole ribonucleotide mutase: Gferi_10060.
8) 1-(5-Phospho-D-ribosyl)-5-amino-4-imidazolecarboxylate <=> 1-(5'-Phosphoribosyl)-5-amino-4-(N-succinocarboxamide)-imidazole. ATP + 1-(5-Phospho-D-ribosyl)-5-amino-4-imidazolecarboxylate + L-Aspartate <=> ADP + Orthophosphate + 1-(5'-Phosphoribosyl)-5-amino-4-(N-succinocarboxamide)-imidazole (R04591, EC 6.3.2.6). Catalysed by phosphoribosylaminoimidazole-succinocarboxamide synthase: Gferi_10015.
9) 1-(5'-Phosphoribosyl)-5-amino-4-(N-succinocarboxamide)-imidazole <=> 1-(5'-Phosphoribosyl)-5-amino-4-imidazolecarboxamide. 1-(5'-Phosphoribosyl)-5-amino-4-(N-succinocarboxamide)-imidazole <=> Fumarate + 1-(5'-Phosphoribosyl)-5-amino-4-imidazolecarboxamide (R04559, EC 4.3.2.2). Catalysed by adenylosuccinate lyase: Gferi_00600.
10) 1-(5'-Phosphoribosyl)-5-amino-4-imidazolecarboxamide <=> 1-(5'-Phosphoribosyl)-5-formamido-4-imidazolecarboxamide. 10-Formyltetrahydrofolate + 1-(5'-Phosphoribosyl)-5-amino-4-imidazolecarboxamide <=> Tetrahydrofolate + 1-(5'-Phosphoribosyl)-5-formamido-4-imidazolecarboxamide (R04560, EC 2.1.2.3). Catalysed by phosphoribosylaminoimidazolecarboxamide formyltransferase / IMP cyclohydrolase: Gferi_09995.
11) 1-(5'-Phosphoribosyl)-5-formamido-4-imidazolecarboxamide <=> IMP. IMP + H2O <=> 1-(5'-Phosphoribosyl)-5-formamido-4-imidazolecarboxamide (R01127, EC 3.5.4.10). Catalysed by phosphoribosylaminoimidazolecarboxamide formyltransferase / IMP cyclohydrolase: Gferi_09995.

[Histidine biosynthesis, PRPP => histidine (module M00026, complete in this genome)]
1) 5-Phospho-alpha-D-ribose 1-diphosphate <=> 1-(5-Phospho-D-ribosyl)-ATP. 1-(5-Phospho-D-ribosyl)-ATP + Diphosphate <=> ATP + 5-Phospho-alpha-D-ribose 1-diphosphate (R01071, EC 2.4.2.17). Catalysed by ATP phosphoribosyltransferase: Gferi_25815; ATP phosphoribosyltransferase regulatory subunit: Gferi_25810.
2) 1-(5-Phospho-D-ribosyl)-ATP <=> Phosphoribosyl-AMP. 1-(5-Phospho-D-ribosyl)-ATP + H2O <=> Phosphoribosyl-AMP + Diphosphate (R04035, EC 3.6.1.31). Catalysed by phosphoribosyl-AMP cyclohydrolase / phosphoribosyl-ATP pyrophosphohydrolase: Gferi_25850.
3) Phosphoribosyl-AMP <=> 5-(5-Phospho-D-ribosylaminoformimino)-1-(5-phosphoribosyl)-imidazole-4-carboxamide. Phosphoribosyl-AMP + H2O <=> 5-(5-Phospho-D-ribosylaminoformimino)-1-(5-phosphoribosyl)-imidazole-4-carboxamide (R04037, EC 3.5.4.19). Catalysed by phosphoribosyl-AMP cyclohydrolase / phosphoribosyl-ATP pyrophosphohydrolase: Gferi_25850.
4) 5-(5-Phospho-D-ribosylaminoformimino)-1-(5-phosphoribosyl)-imidazole-4-carboxamide <=> N-(5'-Phospho-D-1'-ribulosylformimino)-5-amino-1-(5''-phospho-D-ribosyl)-4-imidazolecarboxamide (R04640, EC 5.3.1.16). Catalysed by phosphoribosylformimino-5-aminoimidazole carboxamide ribotide isomerase: Gferi_25840.
5) N-(5'-Phospho-D-1'-ribulosylformimino)-5-amino-1-(5''-phospho-D-ribosyl)-4-imidazolecarboxamide <=> D-erythro-1-(Imidazol-4-yl)glycerol 3-phosphate. N-(5'-Phospho-D-1'-ribulosylformimino)-5-amino-1-(5''-phospho-D-ribosyl)-4-imidazolecarboxamide + L-Glutamine <=> D-erythro-1-(Imidazol-4-yl)glycerol 3-phosphate + 1-(5'-Phosphoribosyl)-5-amino-4-imidazolecarboxamide + L-Glutamate (R04558, EC 4.3.2.10). Catalysed by imidazole glycerol-phosphate synthase subunit HisF: Gferi_25845; imidazole glycerol-phosphate synthase subunit HisH: Gferi_25835.
6) D-erythro-1-(Imidazol-4-yl)glycerol 3-phosphate <=> 3-(Imidazol-4-yl)-2-oxopropyl phosphate. D-erythro-1-(Imidazol-4-yl)glycerol 3-phosphate <=> 3-(Imidazol-4-yl)-2-oxopropyl phosphate + H2O (R03457, EC 4.2.1.19). Catalysed by imidazoleglycerol-phosphate dehydratase: hisB (Gferi_25830).
7) 3-(Imidazol-4-yl)-2-oxopropyl phosphate <=> L-Histidinol phosphate. L-Histidinol phosphate + 2-Oxoglutarate <=> 3-(Imidazol-4-yl)-2-oxopropyl phosphate + L-Glutamate (R03243, EC 2.6.1.9). Catalysed by histidinol-phosphate aminotransferase: Gferi_16590, Gferi_25825.
8) L-Histidinol phosphate <=> L-Histidinol. L-Histidinol phosphate + H2O <=> L-Histidinol + Orthophosphate (R03013, EC 3.1.3.15). Catalysed by histidinol-phosphatase (PHP family): Gferi_20350.
9) L-Histidinol <=> L-Histidinal. L-Histidinol + NAD+ <=> L-Histidinal + NADH + H+ (R03012, EC 1.1.1.23). Catalysed by histidinol dehydrogenase: Gferi_25820.
10) L-Histidinal <=> L-Histidine. L-Histidinal + H2O + NAD+ <=> L-Histidine + NADH + H+ (R01163, EC 1.1.1.23). Catalysed by histidinol dehydrogenase: Gferi_25820.

[Glycolysis (Embden-Meyerhof pathway), glucose => pyruvate (module M00001, complete in this genome)]
1) alpha-D-Glucose <=> alpha-D-Glucose 6-phosphate. ATP + alpha-D-Glucose <=> ADP + alpha-D-Glucose 6-phosphate (R01786, EC 2.7.1.2). Catalysed by glucokinase: Gferi_06700, Gferi_14215, Gferi_23060.
2) alpha-D-Glucose 6-phosphate <=> D-Fructose 6-phosphate (R13199, EC 5.3.1.9). Catalysed by glucose-6-phosphate isomerase: Gferi_23065; glucose-6-phosphate isomerase, archaeal: Gferi_19115, Gferi_19120.
3) D-Fructose 6-phosphate <=> D-Fructose 1,6-bisphosphate. ATP + D-Fructose 6-phosphate <=> ADP + D-Fructose 1,6-bisphosphate (R00756, EC 2.7.1.11). Catalysed by 6-phosphofructokinase 1: Gferi_20950; ATP-dependent phosphofructokinase / diphosphate-dependent phosphofructokinase: Gferi_19765.
4) D-Fructose 1,6-bisphosphate <=> Glycerone phosphate + D-Glyceraldehyde 3-phosphate (R01068, EC 4.1.2.13). Catalysed by fructose-bisphosphate aldolase, class II: Gferi_22610, Gferi_24010, Gferi_25020.
5) Glycerone phosphate <=> D-Glyceraldehyde 3-phosphate. D-Glyceraldehyde 3-phosphate <=> Glycerone phosphate (R01015, EC 5.3.1.1). Catalysed by triosephosphate isomerase (TIM): Gferi_18060, Gferi_24460.
6) D-Glyceraldehyde 3-phosphate <=> 3-Phospho-D-glyceroyl phosphate. D-Glyceraldehyde 3-phosphate + Orthophosphate + NAD+ <=> 3-Phospho-D-glyceroyl phosphate + NADH + H+ (R01061, EC 1.2.1.12). Catalysed by glyceraldehyde 3-phosphate dehydrogenase (phosphorylating): Gferi_24450.
7) 3-Phospho-D-glyceroyl phosphate <=> 3-Phospho-D-glycerate. ATP + 3-Phospho-D-glycerate <=> ADP + 3-Phospho-D-glyceroyl phosphate (R01512, EC 2.7.2.3). Catalysed by phosphoglycerate kinase: Gferi_24455.
8) 3-Phospho-D-glycerate <=> 2-Phospho-D-glycerate. 2-Phospho-D-glycerate <=> 3-Phospho-D-glycerate (R01518, EC 5.4.2.12). Catalysed by 2,3-bisphosphoglycerate-independent phosphoglycerate mutase: Gferi_20250; 2,3-bisphosphoglycerate-independent phosphoglycerate mutase: Gferi_18710.
9) 2-Phospho-D-glycerate <=> Phosphoenolpyruvate. 2-Phospho-D-glycerate <=> Phosphoenolpyruvate + H2O (R00658, EC 4.2.1.11). Catalysed by enolase 1/2/3: Gferi_24465.
10) Phosphoenolpyruvate <=> Pyruvate. ATP + Pyruvate <=> ADP + Phosphoenolpyruvate (R00200, EC 2.7.1.40). Catalysed by pyruvate kinase: Gferi_20955.

[Cobalamin biosynthesis, cobyrinate a,c-diamide => cobalamin (module M00122, complete in this genome)]
1) Cob(II)yrinate a,c diamide <=> Adenosyl cobyrinate a,c diamide. 2 ATP + 2 Cob(II)yrinate a,c diamide + [Reduced NADPH---hemoprotein reductase] <=> 2 Triphosphate + 2 Adenosyl cobyrinate a,c diamide + [Oxidized NADPH---hemoprotein reductase] (R12184, EC 2.5.1.17). Catalysed by cob(I)alamin adenosyltransferase: Gferi_02090; cob(I)alamin adenosyltransferase: Gferi_16450, Gferi_24185.
2) Adenosyl cobyrinate a,c diamide <=> Adenosyl cobyrinate hexaamide. Adenosyl cobyrinate a,c diamide + 4 L-Glutamine + 4 ATP + 4 H2O <=> Adenosyl cobyrinate hexaamide + 4 L-Glutamate + 4 Orthophosphate + 4 ADP (R05225, EC 6.3.5.10). Catalysed by adenosylcobyric acid synthase: Gferi_24205.
3) Adenosyl cobyrinate hexaamide <=> Adenosyl cobinamide. ATP + Adenosyl cobyrinate hexaamide + (R)-1-Aminopropan-2-ol <=> ADP + Orthophosphate + Adenosyl cobinamide (R07302, EC 6.3.1.10). Catalysed by adenosylcobinamide-phosphate synthase: Gferi_24210.
4) Adenosyl cobinamide <=> Adenosyl cobinamide phosphate. Adenosyl cobinamide + ATP <=> Adenosyl cobinamide phosphate + ADP (R05221, EC 2.7.1.156). Catalysed by adenosylcobinamide kinase / adenosylcobinamide-phosphate guanylyltransferase: Gferi_24180. Alternatively: Adenosyl cobinamide + GTP <=> Adenosyl cobinamide phosphate + GDP (R06558, EC 2.7.1.156). Catalysed by adenosylcobinamide kinase / adenosylcobinamide-phosphate guanylyltransferase: Gferi_24180.
  Alternative to steps 3-4: Adenosyl cobyrinate hexaamide <=> Adenosyl cobinamide phosphate. Adenosyl cobyrinate hexaamide + D-1-Aminopropan-2-ol O-phosphate + ATP <=> Adenosyl cobinamide phosphate + ADP + Orthophosphate (R06529, EC 6.3.1.10). Catalysed by adenosylcobinamide-phosphate synthase: Gferi_24210.
5) Adenosyl cobinamide phosphate <=> Adenosine-GDP-cobinamide. Adenosyl cobinamide phosphate + GTP <=> Adenosine-GDP-cobinamide + Diphosphate (R05222, EC 2.7.7.62). Catalysed by adenosylcobinamide kinase / adenosylcobinamide-phosphate guanylyltransferase: Gferi_24180.
6) New starting compound: Dimethylbenzimidazole <=> N1-(5-Phospho-alpha-D-ribosyl)-5,6-dimethylbenzimidazole. Nicotinate D-ribonucleotide + Dimethylbenzimidazole <=> Nicotinate + N1-(5-Phospho-alpha-D-ribosyl)-5,6-dimethylbenzimidazole + H+ (R04148, EC 2.4.2.21). Catalysed by nicotinate-nucleotide--dimethylbenzimidazole phosphoribosyltransferase: Gferi_10485, Gferi_15255.
7) N1-(5-Phospho-alpha-D-ribosyl)-5,6-dimethylbenzimidazole <=> alpha-Ribazole. N1-(5-Phospho-alpha-D-ribosyl)-5,6-dimethylbenzimidazole + H2O <=> alpha-Ribazole + Orthophosphate (R04594, EC 3.1.3.73). Catalysed by alpha-ribazole phosphatase: Gferi_19210, Gferi_24195.
8) Adenosine-GDP-cobinamide + alpha-Ribazole <=> Cobamide coenzyme. Cobamide coenzyme + GMP <=> Adenosine-GDP-cobinamide + alpha-Ribazole (R05223, EC 2.7.8.26). Catalysed by adenosylcobinamide-GDP ribazoletransferase: Gferi_24190.

[Methionine biosynthesis, aspartate => homoserine => methionine (module M00017, complete in this genome)]
1) L-Aspartate <=> 4-Phospho-L-aspartate. ATP + L-Aspartate <=> ADP + 4-Phospho-L-aspartate (R00480, EC 2.7.2.4). Catalysed by aspartate kinase: Gferi_00665, Gferi_14790, Gferi_16660, Gferi_25665.
2) 4-Phospho-L-aspartate <=> L-Aspartate 4-semialdehyde. L-Aspartate 4-semialdehyde + Orthophosphate + NADP+ <=> 4-Phospho-L-aspartate + NADPH + H+ (R02291, EC 1.2.1.11). Catalysed by aspartate-semialdehyde dehydrogenase: Gferi_04230, Gferi_25670.
3) L-Aspartate 4-semialdehyde <=> L-Homoserine. L-Homoserine + NAD+ <=> L-Aspartate 4-semialdehyde + NADH + H+ (R01773, EC 1.1.1.3). Catalysed by homoserine dehydrogenase: Gferi_02615, Gferi_22895. Alternatively: L-Homoserine + NADP+ <=> L-Aspartate 4-semialdehyde + NADPH + H+ (R01775, EC 1.1.1.3). Catalysed by homoserine dehydrogenase: Gferi_02615, Gferi_22895.
4) L-Homoserine <=> O-Succinyl-L-homoserine. Succinyl-CoA + L-Homoserine <=> CoA + O-Succinyl-L-homoserine (R01777, EC 2.3.1.46). Catalysed by homoserine O-succinyltransferase/O-acetyltransferase: Gferi_16425.
5) O-Succinyl-L-homoserine <=> L-Cystathionine. O-Succinyl-L-homoserine + L-Cysteine <=> L-Cystathionine + Succinate (R03260, EC 2.5.1.48). Catalysed by cystathionine gamma-synthase: Gferi_24990.
6) From the product of step 3: L-Homoserine <=> O-Phospho-L-homoserine. ATP + L-Homoserine <=> ADP + O-Phospho-L-homoserine (R01771, EC 2.7.1.39). Catalysed by homoserine kinase: Gferi_17130.
7) O-Phospho-L-homoserine <=> L-Cystathionine. Reaction R13363. No gene is listed for this step.
8) L-Cystathionine <=> L-Homocysteine. L-Cystathionine + H2O <=> L-Homocysteine + Ammonia + Pyruvate (R01286, EC 4.4.1.13). Catalysed by cysteine-S-conjugate beta-lyase: Gferi_12455, Gferi_12755, Gferi_16070.
9) L-Homocysteine <=> L-Methionine. 5-Methyltetrahydrofolate + L-Homocysteine <=> Tetrahydrofolate + L-Methionine (R00946, EC 2.1.1.13). Catalysed by 5-methyltetrahydrofolate--homocysteine methyltransferase: Gferi_04560, Gferi_08920.

[Lysine biosynthesis, DAP aminotransferase pathway, aspartate => lysine (module M00527, complete in this genome)]
1) L-Aspartate <=> 4-Phospho-L-aspartate. Reaction R00480 (Gferi_00665, Gferi_14790, Gferi_16660, Gferi_25665), as in step 1 of module M00017.
2) 4-Phospho-L-aspartate <=> L-Aspartate 4-semialdehyde. Reaction R02291 (Gferi_04230, Gferi_25670), as in step 2 of module M00017.
3) L-Aspartate 4-semialdehyde <=> (2S,4S)-4-Hydroxy-2,3,4,5-tetrahydrodipicolinate. L-Aspartate 4-semialdehyde + Pyruvate <=> (2S,4S)-4-Hydroxy-2,3,4,5-tetrahydrodipicolinate + H2O (R10147, EC 4.3.3.7). Catalysed by 4-hydroxy-tetrahydrodipicolinate synthase: Gferi_04235, Gferi_08325, Gferi_22580, Gferi_25695.
4) (2S,4S)-4-Hydroxy-2,3,4,5-tetrahydrodipicolinate <=> 2,3,4,5-Tetrahydrodipicolinate. 2,3,4,5-Tetrahydrodipicolinate + NAD+ + H2O <=> (2S,4S)-4-Hydroxy-2,3,4,5-tetrahydrodipicolinate + NADH + H+ (R04198, EC 1.17.1.8). Catalysed by 4-hydroxy-tetrahydrodipicolinate reductase: Gferi_04240. Alternatively: 2,3,4,5-Tetrahydrodipicolinate + NADP+ + H2O <=> (2S,4S)-4-Hydroxy-2,3,4,5-tetrahydrodipicolinate + NADPH + H+ (R04199, EC 1.17.1.8). Catalysed by 4-hydroxy-tetrahydrodipicolinate reductase: Gferi_04240.
5) 2,3,4,5-Tetrahydrodipicolinate <=> LL-2,6-Diaminoheptanedioate. LL-2,6-Diaminoheptanedioate + 2-Oxoglutarate <=> 2,3,4,5-Tetrahydrodipicolinate + L-Glutamate + H2O (R07613, EC 2.6.1.83). Catalysed by LL-diaminopimelate aminotransferase: Gferi_17010.
6) LL-2,6-Diaminoheptanedioate <=> meso-2,6-Diaminoheptanedioate (R02735, EC 5.1.1.7). Catalysed by diaminopimelate epimerase: Gferi_01745.
7) meso-2,6-Diaminoheptanedioate <=> L-Lysine. meso-2,6-Diaminoheptanedioate <=> L-Lysine + CO2 (R00451, EC 4.1.1.20). Catalysed by diaminopimelate decarboxylase: Gferi_05470, Gferi_07790.

[UDP-MurNAc biosynthesis, Fru-6P => UDP-MurNAc (module M00995, complete in this genome)]
1) D-Fructose 6-phosphate <=> D-Glucosamine 6-phosphate. L-Glutamine + D-Fructose 6-phosphate <=> L-Glutamate + D-Glucosamine 6-phosphate (R00768, EC 2.6.1.16). Catalysed by glutamine---fructose-6-phosphate transaminase (isomerizing): Gferi_18885.
2) D-Glucosamine 6-phosphate <=> alpha-D-Glucosamine 1-phosphate. alpha-D-Glucosamine 1-phosphate <=> D-Glucosamine 6-phosphate (R02060, EC 5.4.2.10). Catalysed by phosphoglucosamine mutase: Gferi_18880.
3) alpha-D-Glucosamine 1-phosphate <=> N-Acetyl-alpha-D-glucosamine 1-phosphate. Acetyl-CoA + alpha-D-Glucosamine 1-phosphate <=> CoA + N-Acetyl-alpha-D-glucosamine 1-phosphate (R05332, EC 2.3.1.157). Catalysed by bifunctional UDP-N-acetylglucosamine pyrophosphorylase / glucosamine-1-phosphate N-acetyltransferase: Gferi_16720.
4) N-Acetyl-alpha-D-glucosamine 1-phosphate <=> UDP-N-acetyl-alpha-D-glucosamine. UTP + N-Acetyl-alpha-D-glucosamine 1-phosphate <=> Diphosphate + UDP-N-acetyl-alpha-D-glucosamine (R00416, EC 2.7.7.23). Catalysed by bifunctional UDP-N-acetylglucosamine pyrophosphorylase / glucosamine-1-phosphate N-acetyltransferase: Gferi_16720.
